One subsystem of Achromobacter xylosoxidans HH1101_G1394 (cristalzucsd/Achromobacter_xylosoxidans), a genome-scale metabolic model of Achromobacter xylosoxidans: 19 reactions and 24 genes.
The model file names no subsystems; reactions are grouped by the subsystem or pathway that their identifiers have in BiGG, VMH, KEGG or MetaCyc, so a group may be only a fragment of its pathway.

1. Fructose-bisphosphatase, EC 3.1.3.11
   D-Fructose 1,6-bisphosphate + H2O -> Phosphate + D-Fructose 6-phosphate  (cytoplasm)
   Genes: fig|222.470.peg.3741
   Rhea 11067, 11065; MetaNetX MNXR99465

2. Glucose-6-phosphate isomerase, EC 5.3.1.9
   D-Glucose 6-phosphate <-> D-Fructose 6-phosphate  (cytoplasm)
   Genes: fig|222.470.peg.105 or fig|222.470.peg.2797
   MetaNetX MNXR102535

3. Fructose 6-phosphate aldolase, EC 4.1.2
   D-Fructose 6-phosphate <-> Glyceraldehyde 3-phosphate + Dihydroxyacetone  (cytoplasm)
   Genes: fig|222.470.peg.4221
   Rhea 28002, 28003; MetaNetX MNXR99075

4. Fructose-bisphosphate aldolase, EC 4.1.2.13
   D-Fructose 1,6-bisphosphate <-> Dihydroxyacetone phosphate + Glyceraldehyde 3-phosphate  (cytoplasm)
   Genes: fig|222.470.peg.649
   Rhea 14729, 14732; KEGG R01068; MetaNetX MNXR99459

5. Triose-phosphate isomerase, EC 5.3.1.1
   Dihydroxyacetone phosphate <-> Glyceraldehyde 3-phosphate  (cytoplasm)
   Genes: fig|222.470.peg.3252
   Rhea 18587, 18588; KEGG R01015; MetaNetX MNXR104918

6. Glyceraldehyde-3-phosphate dehydrogenase, EC 1.2.1.12, 1.2.1.59
   NAD+ + Glyceraldehyde 3-phosphate + Phosphate <-> 3-Phospho-D-glyceroyl phosphate + H+ + NADH  (cytoplasm)
   Genes: fig|222.470.peg.698
   Rhea 10303, 10300; KEGG R01061; MetaNetX MNXR100040

7. Phosphoglycerate kinase, EC 2.7.2.3
   3-Phospho-D-glycerate + ATP <-> 3-Phospho-D-glyceroyl phosphate + ADP  (cytoplasm)
   Genes: fig|222.470.peg.697
   Rhea 14801, 14804; KEGG R01512; MetaNetX MNXR102538

8. Glucose-1-phosphate adenylyltransferase, EC 2.7.7.27
   H+ + ATP + D-Glucose 1-phosphate -> ADPglucose + Diphosphate  (cytoplasm)
   Rhea 12122, 12121; KEGG R00948; MetaNetX MNXR100243

9. Glycogen synthase (ADPGlc), EC 2.4.1.21
   ADPglucose -> H+ + ADP + Glycogen  (cytoplasm)
   Genes: fig|222.470.peg.4806
   MetaNetX MNXR100223

10. 1,4-alpha-glucan branching enzyme (glycogen -> bglycogen), EC 2.4.1.18
   Glycogen -> Branching glycogen  (cytoplasm)
   Genes: fig|222.470.peg.1
   MetaNetX MNXR100155

11. Glycogen debranching enzyme (bglycogen -> glycogen), EC 2.4.1.18
   Branching glycogen -> Glycogen  (cytoplasm)
   Genes: fig|222.470.peg.1
   MetaNetX MNXR100155

12. Glucose-1-phosphatase, EC 3.1.3.10
   D-Glucose 1-phosphate + H2O -> Phosphate + D-Glucose  (cytoplasm)
   Rhea 19933, 19936; KEGG R00304; MetaNetX MNXR99844

13. Enolase, EC 4.2.1.11
   D-Glycerate 2-phosphate <-> Phosphoenolpyruvate + H2O  (cytoplasm)
   Genes: fig|222.470.peg.3473 or fig|222.470.peg.4470
   Rhea 10166, 10165; KEGG R00658; MetaNetX MNXR97932

14. Pyruvate kinase, EC 2.7.1.40
   Phosphoenolpyruvate + H+ + ADP -> ATP + Pyruvate  (cytoplasm)
   Genes: fig|222.470.peg.1140
   Rhea 18160, 18159; KEGG R00200; MetaNetX MNXR103371

15. Phosphoenolpyruvate synthase, EC 2.7.9.2
   ATP + H2O + Pyruvate -> Phosphoenolpyruvate + 2 H+ + Phosphate + AMP  (cytoplasm)
   Genes: fig|222.470.peg.5628 or fig|222.470.peg.4041 or fig|222.470.peg.5476
   Rhea 11364, 11367; KEGG R00199; MetaNetX MNXR103140

16. Pyruvate dehydrogenase, EC 1.8.1.4, 1.2.1.51, 1.2.4.1, 2.3.1.12
   NAD+ + Pyruvate + CoA -> Acetyl-CoA + NADH + CO2  (cytoplasm)
   Genes: (fig|222.470.peg.3500 or fig|222.470.peg.5297 or fig|222.470.peg.5297 or fig|222.470.peg.5525 or fig|222.470.peg.5525) and fig|222.470.peg.5526 and fig|222.470.peg.5527 and fig|222.470.peg.2523
   Rhea 28043, 28045; KEGG R00209; MetaNetX MNXR102425

17. Glucose-6-phosphate phosphatase, EC 3.1.3.9, 3.1.3.58
   H2O + D-Glucose 6-phosphate -> Phosphate + D-Glucose  (cytoplasm)
   Genes: fig|222.470.peg.4539
   Rhea 16691, 16689; KEGG R00303; MetaNetX MNXR99912

18. Glucose-1-phosphatase, EC 3.1.3.10
   H2O + D-Glucose 1-phosphate -> D-Glucose + Phosphate  (periplasm)
   Rhea 19933, 19936; KEGG R00304; MetaNetX MNXR99844

19. Phosphoglycerate mutase, EC 5.4.2.1, 5.4.2.11, 5.4.2.12
   D-Glycerate 2-phosphate <-> 3-Phospho-D-glycerate  (cytoplasm)
   Genes: fig|222.470.peg.2418
   Rhea 15902, 15903; KEGG R01518; MetaNetX MNXR102547

Subsystem: Glycolysis / Gluconeogenesis